One subsystem of JX_bin_6_pep (JianfengLiu1/Biohydrogen_GEMs_iMeta), a genome-scale metabolic model of an organism or community that the file does not name: 3 reactions and 3 genes.
The model file names no subsystems; reactions are grouped by the subsystem or pathway that their identifiers have in BiGG, VMH, KEGG or MetaCyc, so a group may be only a fragment of its pathway.

reaction | equation | compartment | EC | gene rule | PMID
3  nucleotidase  3  cMP | 3 CMP + H2O <-> Cytidine + Phosphate | cytosol | 3.1.3.6 | JX_bin_6_GM000764 | -
Deoxycytidine kinase | ATP + Deoxycytidine -> ADP + DCMP + H+ | cytosol | 2.7.1.145, 2.7.1.213, 2.7.1.74 | JX_bin_6_GM000693 | -
Deoxyinosine kinase | ATP + Deoxyinosine -> ADP + DIMP C10H12N4O7P + H+ | cytosol | - | JX_bin_6_GM000099 | -

Genes: JX_bin_6_GM000764, JX_bin_6_GM000693, JX_bin_6_GM000099

Subsystem: Nucleotides and nucleic acids